Unassigned in Staphylococcus aureus subsp aureus 21195
Subsystem of AGORA2 Staphylococcus aureus subsp aureus 21195, a genome-scale metabolic model of Staphylococcus aureus subsp aureus 21195, version 2.01. It holds 3 reactions and 3 genes.

- ATP + D-glycerate -> 3-Phospho-D-glycerate + ADP + proton in the cytosol. ATP:(R)-Glycerate 3-Phosphotransferase Ec:2.7.1.31, encoded by SA21195_RS05820 or SA21195_RS12775.
- Isocitrate + Nicotinamide adenine dinucleotide phosphate <-> oxalatosuccinate(3-) + proton + Nicotinamide adenine dinucleotide phosphate - reduced in the cytosol. Isocitrate:NADP+ Oxidoreductase (Decarboxylating) Ec:1.1.1.42, encoded by SA21195_RS16260.
- oxalatosuccinate(3-) + proton -> 2-Oxoglutarate + Carbon dioxide in the cytosol. Oxalosuccinate:NADP+ Oxidoreductase (Decarboxylating) Ec:1.1.1.42, encoded by SA21195_RS16260.